A KEGG organism pathway
Organism: Nosocomiicoccus massiliensis (Prokaryotes > Bacteria > Bacilli > Nosocomiicoccus)
Genes are placed on KEGG's reference pathway by orthology. The organism may not use every step.

[Reaction sequence 1]
Step 1: Oxaloacetate + Acetyl-CoA => Citrate. Citrate + CoA <=> Acetyl-CoA + H2O + Oxaloacetate (R00351, EC 2.3.3.5). Catalysed by 2-methylcitrate synthase: citZ (CJ229_002625).
Step 2: Citrate => Isocitrate. Citrate <=> cis-Aconitate + H2O (R01325, EC 4.2.1.3). Catalysed by aconitate hydratase A / 2-methylisocitrate dehydratase: acnA (CJ229_002365). Then: Isocitrate <=> cis-Aconitate + H2O (R01900, EC 4.2.1.3). Catalysed by aconitate hydratase A / 2-methylisocitrate dehydratase: acnA. Alternatively: Citrate <=> Isocitrate (R01324, EC 4.2.1.3). Catalysed by aconitate hydratase A / 2-methylisocitrate dehydratase: acnA.
Step 3: Isocitrate => 2-Oxoglutarate. Isocitrate + NADP+ <=> Oxalosuccinate + NADPH + H+ (R01899, EC 1.1.1.42). Catalysed by isocitrate dehydrogenase: icd (CJ229_002620). Then: Oxalosuccinate <=> 2-Oxoglutarate + CO2 (R00268, EC 1.1.1.42). Catalysed by isocitrate dehydrogenase: icd. Alternatively: Isocitrate + NADP+ <=> 2-Oxoglutarate + CO2 + NADPH + H+ (R00267, EC 1.1.1.42). Catalysed by isocitrate dehydrogenase: icd.

[Further reactions]
  L-Aspartate => 4-Phospho-L-aspartate. ATP + L-Aspartate <=> ADP + 4-Phospho-L-aspartate (R00480, EC 2.7.2.4). Catalysed by aspartate kinase: CJ229_003565.
  4-Phospho-L-aspartate => L-Aspartate 4-semialdehyde. L-Aspartate 4-semialdehyde + Orthophosphate + NADP+ <=> 4-Phospho-L-aspartate + NADPH + H+ (R02291, EC 1.2.1.11). Catalysed by aspartate-semialdehyde dehydrogenase: CJ229_003570.
  Links 2-Oxoglutarate + L-Phenylalanine and L-Glutamate + Phenylpyruvate. L-Phenylalanine + 2-Oxoglutarate <=> Phenylpyruvate + L-Glutamate (R00694, EC 2.6.1.1). Catalysed by aspartate aminotransferase: CJ229_002040.
  Links 2-Oxoglutarate + L-Tyrosine and L-Glutamate + 3-(4-Hydroxyphenyl)pyruvate. L-Tyrosine + 2-Oxoglutarate <=> 3-(4-Hydroxyphenyl)pyruvate + L-Glutamate (R00734, EC 2.6.1.1). Catalysed by aspartate aminotransferase: CJ229_002040.
  2-Oxoglutarate => Succinyl-CoA. 2 Reduced ferredoxin + Succinyl-CoA + CO2 + 2 H+ <=> 2 Oxidized ferredoxin + 2-Oxoglutarate + CoA (R01197, EC 1.2.7.11, 1.2.7.3). Catalysed by 2-oxoglutarate/2-oxoacid ferredoxin oxidoreductase subunit alpha: CJ229_000870; 2-oxoglutarate/2-oxoacid ferredoxin oxidoreductase subunit beta: CJ229_000875.
  2-Oxoglutarate => Succinyl-CoA. 2-Oxoglutarate + CoA + NAD+ <=> Succinyl-CoA + CO2 + NADH + H+ (R08549, EC 1.2.1.105). Catalysed by 2-oxoglutarate dehydrogenase E1 component: CJ229_002190; dihydrolipoyl dehydrogenase: lpdA (CJ229_000055), lpdA (CJ229_001790); 2-oxoglutarate dehydrogenase E2 component (dihydrolipoamide succinyltransferase): odhB (CJ229_002195).
  2-Oxoadipate => Glutaryl-CoA. 2-Oxoadipate + CoA + NAD+ <=> Glutaryl-CoA + CO2 + NADH + H+ (R01933, EC 1.2.1.-). Catalysed by dihydrolipoyl dehydrogenase: lpdA; 2-oxoglutarate dehydrogenase E2 component (dihydrolipoamide succinyltransferase): odhB.
  Pyruvate => Acetyl-CoA. Pyruvate + CoA + NAD+ <=> Acetyl-CoA + CO2 + NADH + H+ (R00209, EC 1.2.1.104). Catalysed by pyruvate dehydrogenase E1 component subunit alpha: pdhA (CJ229_000040); pyruvate dehydrogenase E1 component subunit beta: CJ229_000045; dihydrolipoyl dehydrogenase: lpdA; pyruvate dehydrogenase E2 component (dihydrolipoyllysine-residue acetyltransferase): CJ229_000050.
  Pyruvate => Acetyl-CoA. 2 Reduced ferredoxin + Acetyl-CoA + CO2 + 2 H+ <=> 2 Oxidized ferredoxin + Pyruvate + CoA (R01196, EC 1.2.7.11). Catalysed by 2-oxoglutarate/2-oxoacid ferredoxin oxidoreductase subunit alpha: CJ229_000870; 2-oxoglutarate/2-oxoacid ferredoxin oxidoreductase subunit beta: CJ229_000875.
  3-Methyl-2-oxobutanoic acid => 2-Methylpropanoyl-CoA. 3-Methyl-2-oxobutanoic acid + CoA + NAD+ <=> 2-Methylpropanoyl-CoA + CO2 + NADH + H+ (R01210, EC 1.2.1.25). Catalysed by 2-oxoisovalerate dehydrogenase E1 component subunit alpha: CJ229_001795; 2-oxoisovalerate dehydrogenase E1 component subunit beta: CJ229_001800; dihydrolipoyl dehydrogenase: lpdA; 2-oxoisovalerate dehydrogenase E2 component (dihydrolipoyl transacylase): CJ229_001805.
  (S)-3-Methyl-2-oxopentanoic acid => (S)-2-Methylbutanoyl-CoA. (S)-3-Methyl-2-oxopentanoic acid + CoA + NAD+ <=> (S)-2-Methylbutanoyl-CoA + CO2 + NADH + H+ (R03171, EC 1.2.1.25). Catalysed by 2-oxoisovalerate dehydrogenase E1 component subunit alpha: CJ229_001795; 2-oxoisovalerate dehydrogenase E1 component subunit beta: CJ229_001800; dihydrolipoyl dehydrogenase: lpdA; 2-oxoisovalerate dehydrogenase E2 component (dihydrolipoyl transacylase): CJ229_001805.
  Oxaloacetate <=> L-Aspartate. L-Aspartate + 2-Oxoglutarate <=> Oxaloacetate + L-Glutamate (R00355, EC 2.6.1.1). Catalysed by aspartate aminotransferase: CJ229_002040.
  4-Methyl-2-oxopentanoate => 3-Methylbutanoyl-CoA. 4-Methyl-2-oxopentanoate + CoA + NAD+ <=> 3-Methylbutanoyl-CoA + CO2 + NADH + H+ (R01651, EC 1.2.1.25). Catalysed by 2-oxoisovalerate dehydrogenase E1 component subunit alpha: CJ229_001795; 2-oxoisovalerate dehydrogenase E1 component subunit beta: CJ229_001800; dihydrolipoyl dehydrogenase: lpdA; 2-oxoisovalerate dehydrogenase E2 component (dihydrolipoyl transacylase): CJ229_001805.

The pathway described above: 2-Oxocarboxylic acid metabolism - Nosocomiicoccus massiliensis
KEGG pathway nmy01210
Class: Pathway map

[Modules complete in this genome]
  Citrate cycle, first carbon oxidation, oxaloacetate => 2-oxoglutarate (M00010)
  Citrate cycle, second carbon oxidation, 2-oxoglutarate => oxaloacetate (M00011)
  Pyruvate oxidation, pyruvate => acetyl-CoA (M00307)
